Purine metabolism - Mycoplasmopsis fermentans JER
KEGG pathway mfr00230
Organism: Mycoplasmopsis fermentans JER (Prokaryotes > Bacteria > Mycoplasmatota > Mycoplasmopsis)
Projected from a reference pathway through KEGG orthologs, so not all of it need apply to this organism.
Class: Metabolism > Nucleotide metabolism

Reactions:
- Inosine <=> Hypoxanthine. Inosine + Orthophosphate <=> Hypoxanthine + alpha-D-Ribose 1-phosphate (R01863, EC 2.4.2.1). Catalysed by purine-nucleoside phosphorylase: deoD2 (MFE_01380), deoD1 (MFE_03970), deoD3 (MFE_07760).
- AMP <=> ADP. ATP + AMP <=> 2 ADP (R00127, EC 2.7.4.3). Catalysed by adenylate kinase: adk (MFE_06260).
- GMP <=> GDP. ATP + GMP <=> ADP + GDP (R00332, EC 2.7.4.8). Catalysed by guanylate kinase: gmk (MFE_07350).
- Guanosine <=> Guanine. Guanosine + Orthophosphate <=> Guanine + alpha-D-Ribose 1-phosphate (R02147, EC 2.4.2.1). Catalysed by purine-nucleoside phosphorylase: deoD2, deoD1, deoD3.
- D-Ribose 5-phosphate => 5-Phospho-alpha-D-ribose 1-diphosphate. ATP + D-Ribose 5-phosphate <=> AMP + 5-Phospho-alpha-D-ribose 1-diphosphate (R01049, EC 2.7.6.1). Catalysed by ribose-phosphate pyrophosphokinase: prsA (MFE_07700).
- 1-(5'-Phosphoribosyl)-5-amino-4-imidazolecarboxamide <=> 5-Amino-4-imidazolecarboxyamide. 1-(5'-Phosphoribosyl)-5-amino-4-imidazolecarboxamide + Diphosphate <=> 5-Amino-4-imidazolecarboxyamide + 5-Phospho-alpha-D-ribose 1-diphosphate (R04378, EC 2.4.2.7). Catalysed by adenine phosphoribosyltransferase: MFE_00790.
- Hypoxanthine => IMP. IMP + Diphosphate <=> Hypoxanthine + 5-Phospho-alpha-D-ribose 1-diphosphate (R01132, EC 2.4.2.8). Catalysed by hypoxanthine phosphoribosyltransferase: hpt (MFE_04030).
- Adenine <=> Deoxyadenosine. Deoxyadenosine + Orthophosphate <=> Adenine + 2-Deoxy-D-ribose 1-phosphate (R02557, EC 2.4.2.1). Catalysed by purine-nucleoside phosphorylase: deoD2, deoD1, deoD3.
- dAMP <=> dADP. ATP + dAMP <=> ADP + dADP (R01547, EC 2.7.4.3). Catalysed by adenylate kinase: adk.
- Deoxyinosine <=> Hypoxanthine. Deoxyinosine + Orthophosphate <=> Hypoxanthine + 2-Deoxy-D-ribose 1-phosphate (R02748, EC 2.4.2.1). Catalysed by purine-nucleoside phosphorylase: deoD2, deoD1, deoD3.
- AMP <=> Adenine. AMP + Diphosphate <=> Adenine + 5-Phospho-alpha-D-ribose 1-diphosphate (R00190, EC 2.4.2.7). Catalysed by adenine phosphoribosyltransferase: MFE_00790.
- Adenosine <=> Adenine. Adenosine + Orthophosphate <=> Adenine + alpha-D-Ribose 1-phosphate (R01561, EC 2.4.2.1). Catalysed by purine-nucleoside phosphorylase: deoD2, deoD1, deoD3.
- Xanthine => Xanthosine 5'-phosphate. Xanthosine 5'-phosphate + Diphosphate <=> Xanthine + 5-Phospho-alpha-D-ribose 1-diphosphate (R02142, EC 2.4.2.8). Catalysed by hypoxanthine phosphoribosyltransferase: hpt.
- Xanthosine <=> Xanthine. Xanthosine + Orthophosphate <=> Xanthine + alpha-D-Ribose 1-phosphate (R02297, EC 2.4.2.1). Catalysed by purine-nucleoside phosphorylase: deoD2, deoD1, deoD3.
- Carbamoyl phosphate => HCO3- + Ammonia. ATP + Ammonia + HCO3- <=> ADP + Carbamoyl phosphate + H2O (R00150, EC 2.7.2.2). Catalysed by carbamate kinase: arcC (MFE_04140).
- P1,P4-Bis(5'-adenosyl)tetraphosphate => ATP. P1,P4-Bis(5'-adenosyl)tetraphosphate + H2O <=> ATP + AMP (R00184, EC 3.6.1.17). Catalysed by bis(5'-nucleosidyl)-tetraphosphatase: MFE_05870.
- Guanine => GMP. GMP + Diphosphate <=> Guanine + 5-Phospho-alpha-D-ribose 1-diphosphate (R01229, EC 2.4.2.8). Catalysed by hypoxanthine phosphoribosyltransferase: hpt.
- dGMP <=> dGDP. ATP + dGMP <=> ADP + dGDP (R02090, EC 2.7.4.8). Catalysed by guanylate kinase: gmk.
- dZMP => dZDP. dZMP + ATP <=> dZDP + ADP (R12852, EC 2.7.4.8). Catalysed by guanylate kinase: gmk.
- Deoxyguanosine <=> Guanine. Deoxyguanosine + Orthophosphate <=> Guanine + 2-Deoxy-D-ribose 1-phosphate (R01969, EC 2.4.2.1). Catalysed by purine-nucleoside phosphorylase: deoD2, deoD1, deoD3.
- GTP => P1,P4-Bis(5'-guanosyl) tetraphosphate. P1,P4-Bis(5'-guanosyl) tetraphosphate + H2O <=> GTP + GMP (R01232, EC 3.6.1.17). Catalysed by bis(5'-nucleosidyl)-tetraphosphatase: MFE_05870.
- alpha-D-Ribose 1-phosphate <=> D-Ribose 5-phosphate (R01057, EC 5.4.2.2, 5.4.2.7). Catalysed by phosphoglucomutase: MFE_06080; phosphopentomutase: deoB (MFE_05120).
- P1,P4-Bis(5'-xanthosyl) tetraphosphate => XTP. P1,P4-Bis(5'-xanthosyl) tetraphosphate + H2O <=> XTP + Xanthosine 5'-phosphate (R02805, EC 3.6.1.17). Catalysed by bis(5'-nucleosidyl)-tetraphosphatase: MFE_05870.
- 2',3'-Cyclic AMP => 3'-AMP. 2',3'-Cyclic AMP + H2O <=> 3'-AMP (R03537, EC 3.1.4.16). Catalysed by 2',3'-cyclic-nucleotide 2'-phosphodiesterase: MFE_05640.
- 2',3'-Cyclic GMP => Guanosine 3'-phosphate. 2',3'-Cyclic GMP + H2O <=> Guanosine 3'-phosphate (R05135, EC 3.1.4.16). Catalysed by 2',3'-cyclic-nucleotide 2'-phosphodiesterase: MFE_05640.

Modules complete in this genome:
- PRPP biosynthesis, ribose-5P => PRPP (M00005)
